One subsystem of SRR9220620.asm1 (Gibbons-Lab/2021_microbiome_course_data), a genome-scale metabolic model of an organism or community that the file does not name: 5 reactions and 5 genes.
The model file names no subsystems; reactions are grouped by the subsystem or pathway that their identifiers have in BiGG, VMH, KEGG or MetaCyc, so a group may be only a fragment of its pathway.

reaction | equation | compartment | EC | gene rule | PMID
3  nucleotidase  guanosine 3  phosphate | Guanosine 3 phosphate + H2O ⇌ Guanosine + Phosphate | cytosol | 3.1.3.6 | k141_123_85 | -
Deoxycytidine kinase | ATP + Deoxycytidine → ADP + DCMP + H+ | cytosol | 2.7.1.145, 2.7.1.213, 2.7.1.74 | k141_150_38 | -
Phosphoribosylformylglycinamidine synthase | ATP + N2-Formyl-N1-(5-phospho-D-ribosyl)glycinamide + L-Glutamine + H2O → ADP + 2-(Formamido)-N1-(5-phospho-D-ribosyl)acetamidine + L-Glutamate + 2 H+ + Phosphate | cytosol | 6.3.5.3 | k141_97_91 | -
Phosphoribosylaminoimidazole synthetase | ATP + 2-(Formamido)-N1-(5-phospho-D-ribosyl)acetamidine → ADP + 5-amino-1-(5-phospho-D-ribosyl)imidazole + H+ + Phosphate | cytosol | 6.3.3.1 | k141_97_32 | -
Uricase | 2 H2O + O2 + Urate → Allantoin + CO2 + Hydrogen peroxide | cytosol | 1.7.3.3 | k141_73_15 | -

Subsystem: Nucleotides and nucleic acids